A KEGG organism pathway
Organism: Chlamydia trachomatis A/7249 (Prokaryotes > Bacteria > Chlamydiota > Chlamydia)
Genes are placed on KEGG's reference pathway by orthology. The organism may not use every step.

[Reactions]
  Phenol => 4-Hydroxybenzoate. 4-Hydroxybenzoate <=> Phenol + CO2 (R01238, EC 4.1.1.61). Catalysed by flavin prenyltransferase: A7249_00234.

Name of this pathway: Degradation of aromatic compounds - Chlamydia trachomatis A/7249
KEGG pathway ctrz01220
Class: Pathway map
